One subsystem of SRR9220014.asm1 (Gibbons-Lab/2021_microbiome_course_data), a genome-scale metabolic model of an organism or community that the file does not name: 3 reactions and 5 genes.
The model file names no subsystems; reactions are grouped by the subsystem or pathway that their identifiers have in BiGG, VMH, KEGG or MetaCyc, so a group may be only a fragment of its pathway.

reaction | equation | compartment | EC | gene rule | PMID
Cellulose synthase  UDP forming | H2O [cytosol] + 4 UDPglucose [cytosol] → Cellulose (n=4 repeating units) [periplasm] + 4 H+ [cytosol] + 4 UDP [cytosol] | several | - | k141_1450_162 and k141_1450_163 and k141_1450_165 | -
Endo 1 4 D glucanase cellolose | Cellulose (n=4 repeating units) + H2O → 2 Cellobiose | periplasm | - | k141_1450_164 | -
Beta glucosidase  periplasmic | Cellobiose + H2O → 2 D-Glucose | periplasm | - | k141_1622_117 | -

Subsystem: Cell Envelope Biosynthesis, Cellulose Metabolism